Fatty Acid Metabolism in an organism or community that the file does not name
Subsystem of JX_bin_8_pep (JianfengLiu1/Biohydrogen_GEMs_iMeta), a genome-scale metabolic model of an organism or community that the file does not name. It holds 8 reactions.
The model file names no subsystems; reactions are grouped by the subsystem or pathway that their identifiers have in BiGG, VMH, KEGG or MetaCyc, so a group may be only a fragment of its pathway.

1. Stearoyl CoA desaturase  n C180CoA   n C181CoA, EC 1.14.19.1
   H+ + NADPH + O2 + Stearoyl-CoA (n-C18:0CoA) => 2 H2O + NADP+ + Octadecenoyl-CoA (n-C18:1CoA)  (cytosol)

2. Fatty acid synthase  n C100, EC 2.3.1.85
   3 H+ + Malonyl CoA + 2 NADPH + Octanoate (n-C8:0) => CO2 + CoA + Decanoate (n-C10:0) + H2O + 2 NADP+  (cytosol)

3. Fatty acid synthase  n C120, EC 2.3.1.85
   Decanoate (n-C10:0) + 3 H+ + Malonyl CoA + 2 NADPH => CO2 + CoA + Dodecanoate (n-C12:0) + H2O + 2 NADP+  (cytosol)

4. Fatty acid synthase  n C140, EC 2.3.1.85
   Dodecanoate (n-C12:0) + 3 H+ + Malonyl CoA + 2 NADPH => CO2 + CoA + H2O + 2 NADP+ + Tetradecanoate (n-C14:0)  (cytosol)

5. Fatty acid oxidation (tetradecanoate)
   ATP + 7 CoA + 6 FAD + 6 H2O + 6 NAD+ + Tetradecanoate (n-C14:0) => 7 Acetyl-CoA + AMP + 6 FADH2 + 6 H+ + 6 NADH + Diphosphate  (cytosol)

6. PLIPA1E160, EC 3.1.1.32
   H2O + Phosphatidylethanolamine (dihexadecanoyl, n-C16:0) => 2-Acyl-sn-glycero-3-phosphoethanolamine (n-C16:0) + H+ + Hexadecanoate (n-C16:0)  (cytosol)

7. Fatty acid oxidation (n-C16:0)
   ATP + 8 CoA + 7 FAD + 7 H2O + Hexadecanoate (n-C16:0) + 7 NAD+ => 8 Acetyl-CoA + AMP + 7 FADH2 + 7 H+ + 7 NADH + Diphosphate  (cytosol)

8. PLIPA1E180, EC 3.1.1.32
   H2O + Phosphatidylethanolamine (dioctadecanoyl, n-C18:0) => 2-Acyl-sn-glycero-3-phosphoethanolamine (n-C18:0) + H+ + Octadecanoate (n-C18:0)  (cytosol)